Pathway: beta-Lactam resistance - Aggregatibacter aphrophilus NJ8700
KEGG pathway aap01501
Organism: Aggregatibacter aphrophilus NJ8700 (Prokaryotes > Bacteria > other Gammaproteobacteria > Aggregatibacter)
The steps and any description are KEGG's general ones. This genome's genes are matched to them by orthology.
Class: Human Diseases > Drug resistance: antimicrobial

The beta-lactam antibiotics are the most widely used group of antibiotics, which exert their effect by interfering with the structural crosslinking of peptidoglycans in bacterial cell walls. Over the past decades, a rapid increase in the number of beta-lactam-resistant clinical isolates is observed. Bacterial resistance to beta-lactam antibiotics can be achieved by any of the following strategies: producing inactivating enzymes called beta-lactamases, altering the beta-lactam targets of penicillin-binding proteins (PBPs), reducing transport of beta-lactams into the periplasmic space via changes in porins, and using the mechanisms for exclusion of beta-lactams by way of efflux pumps. Resistance may result from intrinsic properties of organisms, through gene mutations, and through plasmid- and transposon-specified genes.

## Interactions and regulation (reference wiring, genes placed by orthology)
* Key: -> activation, -| inhibition, => induced expression, =| repressed expression, --- binding, -+- dissociation, ..> indirect effect, -/- lost interaction, ... state change.
* NT05HA_1015 [ompF] -> beta-Lactam antibiotics
* beta-Lactam antibiotics -| NT05HA_1497 [mrdA]; NT05HA_0212 [ftsI]; the complex of NT05HA_2264 [acrB] + NT05HA_2263 [acrA] + NT05HA_0793 [oprM]
* beta-Lactam antibiotics -> NT05HA_0453 [ampG]; NT05HA_1383 [oppA] group (NT05HA_1383 [oppA], NT05HA_1384 [oppB], NT05HA_1385 [oppC], NT05HA_1386 [oppD], NT05HA_1387 [oppF]) (indirect effect)
* NT05HA_1383 [oppA] group -> NT05HA_0109 [nagZ] (indirect effect)
* NT05HA_0453 [ampG] -> NT05HA_0109 [nagZ] (indirect effect)
* NT05HA_2262 [acrR] =| NT05HA_2263 [acrA]; NT05HA_2264 [acrB]; NT05HA_0793 [oprM]

## Genes
* NT05HA_1015: outer membrane protein 39 [K09476]
* NT05HA_0453: AmpG protein [K08218]
* NT05HA_0109: beta-hexosaminidase [K01207; EC 3.2.1.52]
* NT05HA_1383: oligopeptide ABC transporter, periplasmic oligopeptide-binding protein [K15580]
* NT05HA_1384: oligopeptide transport system permease protein OppB [K15581]
* NT05HA_1385: oligopeptide transport system permease protein OppC [K15582]
* NT05HA_1386: oligopeptide transport ATP-binding protein OppD [K15583]
* NT05HA_1387: oligopeptide transport ATP-binding protein OppF [K10823]
* NT05HA_2262: AcrR protein [K18136]
* NT05HA_2263: AcrA protein [K03585]
* NT05HA_2264: acriflavine resistance protein [K18138]
* NT05HA_0793: TolC protein [K18139]
* NT05HA_1497: penicillin-binding protein 2 [K05515; EC 3.4.16.4]
* NT05HA_0212: peptidoglycan synthetase FtsI [K03587; EC 3.4.16.4]
